ecYeast7_proteomics (DD-DeCaF/model): genome-scale metabolic model of Saccharomyces cerevisiae S288C
File ecYeast7_proteomics.sbml.gz in the GitHub repository DD-DeCaF/model.

The model has 6769 reactions, 3407 metabolites and 143 genes. Metabolites by compartment: cytoplasm 1528, endoplasmic reticulum membrane 305, mitochondrion 304, lipid particle 215, cell envelope 185, extracellular 170, mitochondrial membrane 143, peroxisome 123, endoplasmic reticulum 102, vacuolar membrane 86, nucleus 80, golgi membrane 78, golgi 66, vacuole 22.
The model file names no subsystems; reactions are grouped by the subsystem or pathway that their identifiers have in BiGG, VMH, KEGG or MetaCyc, so a group may be only a fragment of its pathway.

Subsystems (reactions, genes):
- Transport: 4697, 133
- Reactions with no subsystem: 1303, 10
- Exchange and demand reactions: 769, 0

Biomass reaction yeast 8 biomass pseudoreaction: 0.805843 (1->3)-beta-D-glucan [cell envelope] + 0.269246 (1->6)-beta-D-glucan [cell envelope] + 0.481815 Ala-tRNA(Ala) [cytoplasm] + 0.046 AMP [cytoplasm] + 0.168761 Arg-tRNA(Arg) [cytoplasm] + 0.106802 Asn-tRNA(Asn) [cytoplasm] + 0.312424 Asp-tRNA(Asp) [cytoplasm] + 64.105 ATP [cytoplasm] + 9.47381e-07 chitin [cytoplasm] + 0.0447 CMP [cytoplasm] + 0.00693108 Cys-tRNA(Cys) [cytoplasm] + 0.0036 dAMP [cytoplasm] + 0.0024 dCMP [cytoplasm] + 0.0024 dGMP [cytoplasm] + 0.0036 dTMP [cytoplasm] + 0.110687 Gln-tRNA(Gln) [cytoplasm] + 0.31694 Glu-tRNA(Glu) [cytoplasm] + 0.304968 Gly-tRNA(Gly) [cytoplasm] + 0.491217 glycogen [cytoplasm] + 0.046 GMP [cytoplasm] + 64.105 H2O [cytoplasm] + 0.0696259 His-tRNA(His) [cytoplasm] + 0.202367 Ile-tRNA(Ile) [cytoplasm] + 0.311269 Leu-tRNA(Leu) [cytoplasm] + lipid [cytoplasm] + 0.300557 Lys-tRNA(Lys) [cytoplasm] + 0.765389 mannan [cytoplasm] + 0.0532433 Met-tRNA(Met) [cytoplasm] + 0.140617 Phe-tRNA(Phe) [cytoplasm] + 0.172962 Pro-tRNA(Pro) [cytoplasm] + 0.00099 riboflavin [cytoplasm] + 0.1947 Ser-tRNA(Ser) [cytoplasm] + 0.02 sulphate [cytoplasm] + 0.201001 Thr-tRNA(Thr) [cytoplasm] + 0.0221687 trehalose [cytoplasm] + 0.0298247 Trp-tRNA(Trp) [cytoplasm] + 0.107117 Tyr-tRNA(Tyr) [cytoplasm] + 0.0599 UMP [cytoplasm] + 0.277873 Val-tRNA(Val) [cytoplasm] + 1e-06 heme a [cytoplasm] => 64.105 ADP [cytoplasm] + biomass [cytoplasm] + 59.305 H+ [cytoplasm] + 63.529 phosphate [cytoplasm] + 0.481815 tRNA(Ala), cytoplasmic [cytoplasm] + 0.168761 tRNA(Arg), cytoplasmic [cytoplasm] + 0.106802 tRNA(Asn), cytoplasmic [cytoplasm] + 0.312424 tRNA(Asp), cytoplasmic [cytoplasm] + 0.00693108 tRNA(Cys), cytoplasmic [cytoplasm] + 0.110687 tRNA(Gln), cytoplasmic [cytoplasm] + 0.31694 tRNA(Glu), cytoplasmic [cytoplasm] + 0.304968 tRNA(Gly), cytoplasmic [cytoplasm] + 0.0696259 tRNA(His), cytoplasmic [cytoplasm] + 0.202367 tRNA(Ile), cytoplasmic [cytoplasm] + 0.311269 tRNA(Leu), cytoplasmic [cytoplasm] + 0.300557 tRNA(Lys), cytoplasmic [cytoplasm] + 0.0532433 tRNA(Met), cytoplasmic [cytoplasm] + 0.140617 tRNA(Phe), cytoplasmic [cytoplasm] + 0.172962 tRNA(Pro), cytoplasmic [cytoplasm] + 0.1947 tRNA(Ser), cytoplasmic [cytoplasm] + 0.201001 tRNA(Thr), cytoplasmic [cytoplasm] + 0.0298247 tRNA(Trp), cytoplasmic [cytoplasm] + 0.107117 tRNA(Tyr), cytoplasmic [cytoplasm] + 0.277873 tRNA(Val), cytoplasmic [cytoplasm]